Biosynthesis of cofactors - Thermovirga lienii
KEGG pathway tli01240
Organism: Thermovirga lienii (Prokaryotes > Bacteria > Synergistota > Thermovirga)
Projected from a reference pathway through KEGG orthologs, so not all of it need apply to this organism.
Class: Pathway map

Cobalamin biosynthesis, cobyrinate a,c-diamide => cobalamin (module M00122, complete in this genome)
1) Cob(II)yrinate a,c diamide => Adenosyl cobyrinate a,c diamide. 2 ATP + 2 Cob(II)yrinate a,c diamide + [Reduced NADPH---hemoprotein reductase] <=> 2 Triphosphate + 2 Adenosyl cobyrinate a,c diamide + [Oxidized NADPH---hemoprotein reductase] (R12184, EC 2.5.1.17). Catalysed by cob(I)alamin adenosyltransferase: Tlie_1515; cob(I)alamin adenosyltransferase: Tlie_1075.
2) Adenosyl cobyrinate a,c diamide => Adenosyl cobyrinate hexaamide. Adenosyl cobyrinate a,c diamide + 4 L-Glutamine + 4 ATP + 4 H2O <=> Adenosyl cobyrinate hexaamide + 4 L-Glutamate + 4 Orthophosphate + 4 ADP (R05225, EC 6.3.5.10). Catalysed by adenosylcobyric acid synthase: Tlie_0164.
3) Adenosyl cobyrinate hexaamide => Adenosyl cobinamide. ATP + Adenosyl cobyrinate hexaamide + (R)-1-Aminopropan-2-ol <=> ADP + Orthophosphate + Adenosyl cobinamide (R07302, EC 6.3.1.10). Catalysed by adenosylcobinamide-phosphate synthase: Tlie_0161.
4) Adenosyl cobinamide => Adenosyl cobinamide phosphate. Adenosyl cobinamide + ATP <=> Adenosyl cobinamide phosphate + ADP (R05221, EC 2.7.1.156). Catalysed by adenosylcobinamide kinase / adenosylcobinamide-phosphate guanylyltransferase: Tlie_0148. Alternatively: Adenosyl cobinamide + GTP <=> Adenosyl cobinamide phosphate + GDP (R06558, EC 2.7.1.156). Catalysed by adenosylcobinamide kinase / adenosylcobinamide-phosphate guanylyltransferase: Tlie_0148.
Alternative to steps 3-4: Adenosyl cobyrinate hexaamide => Adenosyl cobinamide phosphate. Adenosyl cobyrinate hexaamide + D-1-Aminopropan-2-ol O-phosphate + ATP <=> Adenosyl cobinamide phosphate + ADP + Orthophosphate (R06529, EC 6.3.1.10). Catalysed by adenosylcobinamide-phosphate synthase: Tlie_0161.
5) Adenosyl cobinamide phosphate => Adenosine-GDP-cobinamide. Adenosyl cobinamide phosphate + GTP <=> Adenosine-GDP-cobinamide + Diphosphate (R05222, EC 2.7.7.62). Catalysed by adenosylcobinamide kinase / adenosylcobinamide-phosphate guanylyltransferase: Tlie_0148.
6) New starting compound: Dimethylbenzimidazole => N1-(5-Phospho-alpha-D-ribosyl)-5,6-dimethylbenzimidazole. Nicotinate D-ribonucleotide + Dimethylbenzimidazole <=> Nicotinate + N1-(5-Phospho-alpha-D-ribosyl)-5,6-dimethylbenzimidazole + H+ (R04148, EC 2.4.2.21). Catalysed by nicotinate-nucleotide--dimethylbenzimidazole phosphoribosyltransferase: Tlie_0149.
7) N1-(5-Phospho-alpha-D-ribosyl)-5,6-dimethylbenzimidazole => alpha-Ribazole. N1-(5-Phospho-alpha-D-ribosyl)-5,6-dimethylbenzimidazole + H2O <=> alpha-Ribazole + Orthophosphate (R04594, EC 3.1.3.73). Catalysed by alpha-ribazole phosphatase: Tlie_0146.
8) Adenosine-GDP-cobinamide + alpha-Ribazole => Cobamide coenzyme. Cobamide coenzyme + GMP <=> Adenosine-GDP-cobinamide + alpha-Ribazole (R05223, EC 2.7.8.26). Catalysed by adenosylcobinamide-GDP ribazoletransferase: Tlie_0147.

Pantothenate biosynthesis, valine/L-aspartate => pantothenate (module M00119, complete in this genome)
1) L-Valine <=> 3-Methyl-2-oxobutanoic acid. L-Valine + 2-Oxoglutarate <=> 3-Methyl-2-oxobutanoic acid + L-Glutamate (R01214, EC 2.6.1.42). Catalysed by branched-chain amino acid aminotransferase: Tlie_1705, Tlie_1706.
2) 3-Methyl-2-oxobutanoic acid => 2-Dehydropantoate. 5,10-Methylenetetrahydrofolate + 3-Methyl-2-oxobutanoic acid + H2O <=> Tetrahydrofolate + 2-Dehydropantoate (R01226, EC 2.1.2.11). Catalysed by 3-methyl-2-oxobutanoate hydroxymethyltransferase: Tlie_1243.
3) 2-Dehydropantoate => (R)-Pantoate. (R)-Pantoate + NADP+ <=> 2-Dehydropantoate + NADPH + H+ (R02472, EC 1.1.1.169). Catalysed by 2-dehydropantoate 2-reductase: Tlie_0498.
4) New starting compound: L-Aspartate => beta-Alanine. L-Aspartate <=> beta-Alanine + CO2 (R00489, EC 4.1.1.11). Catalysed by aspartate 1-decarboxylase: Tlie_0189.
5) (R)-Pantoate + beta-Alanine => Pantothenate. ATP + (R)-Pantoate + beta-Alanine <=> AMP + Diphosphate + Pantothenate (R02473, EC 6.3.2.1). Catalysed by pantoate--beta-alanine ligase: Tlie_1244.

Coenzyme A biosynthesis, pantothenate => CoA (module M00120, complete in this genome)
1) Pantothenate => D-4'-Phosphopantothenate. ATP + Pantothenate <=> ADP + D-4'-Phosphopantothenate (R03018, EC 2.7.1.33). Catalysed by type III pantothenate kinase: Tlie_1257.
2) D-4'-Phosphopantothenate => (R)-4'-Phosphopantothenoyl-L-cysteine. CTP + D-4'-Phosphopantothenate + L-Cysteine <=> CMP + Diphosphate + (R)-4'-Phosphopantothenoyl-L-cysteine (R04231, EC 6.3.2.5). Catalysed by phosphopantothenoylcysteine decarboxylase / phosphopantothenate---cysteine ligase: Tlie_1122.
3) (R)-4'-Phosphopantothenoyl-L-cysteine => Pantetheine 4'-phosphate. (R)-4'-Phosphopantothenoyl-L-cysteine <=> Pantetheine 4'-phosphate + CO2 (R03269, EC 4.1.1.36). Catalysed by phosphopantothenoylcysteine decarboxylase / phosphopantothenate---cysteine ligase: Tlie_1122.
4) Pantetheine 4'-phosphate => Dephospho-CoA. ATP + Pantetheine 4'-phosphate <=> Diphosphate + Dephospho-CoA (R03035, EC 2.7.7.3). Catalysed by pantetheine-phosphate adenylyltransferase: Tlie_1111.
5) Dephospho-CoA => CoA. ATP + Dephospho-CoA <=> ADP + CoA (R00130, EC 2.7.1.24). Catalysed by dephospho-CoA kinase: Tlie_1173.

C1-unit interconversion, prokaryotes (module M00140, complete in this genome)
1) Tetrahydrofolate => 5,10-Methylenetetrahydrofolate. 5,10-Methylenetetrahydrofolate + Glycine + H2O <=> Tetrahydrofolate + L-Serine (R00945, EC 2.1.2.1). Catalysed by glycine hydroxymethyltransferase: Tlie_1480, Tlie_1733.
2) 5,10-Methylenetetrahydrofolate <=> 5,10-Methenyltetrahydrofolate. 5,10-Methylenetetrahydrofolate + NADP+ <=> 5,10-Methenyltetrahydrofolate + NADPH (R01220, EC 1.5.1.5). Catalysed by methylenetetrahydrofolate dehydrogenase (NADP+) / methenyltetrahydrofolate cyclohydrolase: Tlie_1721.
3) 5,10-Methenyltetrahydrofolate <=> 10-Formyltetrahydrofolate. 5,10-Methenyltetrahydrofolate + H2O <=> 10-Formyltetrahydrofolate + H+ (R01655, EC 3.5.4.9). Catalysed by methylenetetrahydrofolate dehydrogenase (NADP+) / methenyltetrahydrofolate cyclohydrolase: Tlie_1721; methenyltetrahydrofolate cyclohydrolase: Tlie_0371.
4) 10-Formyltetrahydrofolate => Tetrahydrofolate. Tetrahydrofolate + Formate + ATP <=> ADP + Orthophosphate + 10-Formyltetrahydrofolate (R00943, EC 6.3.4.3). Catalysed by formate--tetrahydrofolate ligase: Tlie_0296.

Riboflavin biosynthesis, plants and bacteria, GTP => riboflavin/FMN/FAD (module M00125, partly present)
1) GTP => 2,5-Diamino-6-(5-phospho-D-ribosylamino)pyrimidin-4(3H)-one. GTP + 4 H2O <=> Formate + 2,5-Diamino-6-(5-phospho-D-ribosylamino)pyrimidin-4(3H)-one + 2 Orthophosphate (R00425, EC 3.5.4.25). Catalysed by 3,4-dihydroxy 2-butanone 4-phosphate synthase / GTP cyclohydrolase II: Tlie_0901.
2) 2,5-Diamino-6-(5-phospho-D-ribosylamino)pyrimidin-4(3H)-one => 5-Amino-6-(5'-phosphoribosylamino)uracil. 2,5-Diamino-6-(5-phospho-D-ribosylamino)pyrimidin-4(3H)-one + H2O <=> 5-Amino-6-(5'-phosphoribosylamino)uracil + Ammonia (R03459, EC 3.5.4.26). Catalysed by diaminohydroxyphosphoribosylaminopyrimidine deaminase / 5-amino-6-(5-phosphoribosylamino)uracil reductase: Tlie_0899.
3) 5-Amino-6-(5'-phosphoribosylamino)uracil => 5-Amino-6-(5'-phospho-D-ribitylamino)uracil. 5-Amino-6-(5'-phospho-D-ribitylamino)uracil + NADP+ <=> 5-Amino-6-(5'-phosphoribosylamino)uracil + NADPH + H+ (R03458, EC 1.1.1.193). Catalysed by diaminohydroxyphosphoribosylaminopyrimidine deaminase / 5-amino-6-(5-phosphoribosylamino)uracil reductase: Tlie_0899.
4) 5-Amino-6-(5'-phospho-D-ribitylamino)uracil => 5-Amino-6-(1-D-ribitylamino)uracil. Reaction R07280. No gene is listed for this step.
5) New starting compound: D-Ribulose 5-phosphate => L-3,4-Dihydroxybutan-2-one 4-phosphate. D-Ribulose 5-phosphate <=> L-3,4-Dihydroxybutan-2-one 4-phosphate + Formate (R07281, EC 4.1.99.12). Catalysed by 3,4-dihydroxy 2-butanone 4-phosphate synthase / GTP cyclohydrolase II: Tlie_0901.
6) 5-Amino-6-(1-D-ribitylamino)uracil + L-3,4-Dihydroxybutan-2-one 4-phosphate => 6,7-Dimethyl-8-(D-ribityl)lumazine. 5-Amino-6-(1-D-ribitylamino)uracil + L-3,4-Dihydroxybutan-2-one 4-phosphate <=> 6,7-Dimethyl-8-(D-ribityl)lumazine + 2 H2O + Orthophosphate (R04457, EC 2.5.1.78). Catalysed by 6,7-dimethyl-8-ribityllumazine synthase: Tlie_0902.
7) 6,7-Dimethyl-8-(D-ribityl)lumazine => Riboflavin. 2 6,7-Dimethyl-8-(D-ribityl)lumazine <=> Riboflavin + 5-Amino-6-(1-D-ribitylamino)uracil (R00066, EC 2.5.1.9). Catalysed by riboflavin synthase: Tlie_0900.
8) Riboflavin => FMN. ATP + Riboflavin <=> ADP + FMN (R00549, EC 2.7.1.26). Catalysed by riboflavin kinase / FMN adenylyltransferase: Tlie_0929.
9) FMN => FAD. ATP + FMN <=> Diphosphate + FAD (R00161, EC 2.7.7.2). Catalysed by riboflavin kinase / FMN adenylyltransferase: Tlie_0929.

De novo pyrimidine biosynthesis, glutamine (+ PRPP) => UMP (module M00051, partly present)
1) L-Glutamine => Carbamoyl phosphate. 2 ATP + L-Glutamine + HCO3- + H2O <=> 2 ADP + Orthophosphate + L-Glutamate + Carbamoyl phosphate (R00575, EC 6.3.5.5). Catalysed by carbamoyl-phosphate synthase large subunit: Tlie_1262; carbamoyl-phosphate synthase small subunit: Tlie_1263.
2) Carbamoyl phosphate => N-Carbamoyl-L-aspartate. Carbamoyl phosphate + L-Aspartate <=> Orthophosphate + N-Carbamoyl-L-aspartate (R01397, EC 2.1.3.2). Catalysed by aspartate carbamoyltransferase catalytic subunit: Tlie_1096.
3) N-Carbamoyl-L-aspartate => (S)-Dihydroorotate. (S)-Dihydroorotate + H2O <=> N-Carbamoyl-L-aspartate (R01993, EC 3.5.2.3). Catalysed by dihydroorotase: Tlie_1095.
4) (S)-Dihydroorotate => Orotate. (S)-Dihydroorotate + NAD+ <=> Orotate + H+ + NADH (R01869, EC 1.3.1.14). Catalysed by dihydroorotate dehydrogenase electron transfer subunit: Tlie_1094; dihydroorotate dehydrogenase (NAD+) catalytic subunit: Tlie_1093.
5) Orotate + 5-Phospho-alpha-D-ribose 1-diphosphate => Orotidine 5'-phosphate. Orotidine 5'-phosphate + Diphosphate <=> Orotate + 5-Phospho-alpha-D-ribose 1-diphosphate (R01870, EC 2.4.2.10). Catalysed by orotate phosphoribosyltransferase: Tlie_1091.
6) Orotidine 5'-phosphate => UMP. Orotidine 5'-phosphate <=> UMP + CO2 (R00965, EC 4.1.1.23). Catalysed by orotidine-5'-phosphate decarboxylase: Tlie_1092.

Pimeloyl-ACP biosynthesis, BioC-BioH pathway, malonyl-ACP => pimeloyl-ACP (module M00572, partly present)
1) Malonyl-[acyl-carrier protein] => Malonyl-[acp] methyl ester. Reaction R09543. No gene is listed for this step.
2) Malonyl-[acp] methyl ester => 3-Ketoglutaryl-[acp] methyl ester. Malonyl-[acp] methyl ester + Malonyl-[acyl-carrier protein] <=> 3-Ketoglutaryl-[acp] methyl ester + CO2 + Acyl-carrier protein (R10115, EC 2.3.1.179). Catalysed by 3-oxoacyl-[acyl-carrier-protein] synthase II: Tlie_1099.
3) 3-Ketoglutaryl-[acp] methyl ester => 3-Hydroxyglutaryl-[acp] methyl ester. 3-Ketoglutaryl-[acp] methyl ester + NADPH + H+ <=> 3-Hydroxyglutaryl-[acp] methyl ester + NADP+ (R10116, EC 1.1.1.100). Catalysed by 3-oxoacyl-[acyl-carrier protein] reductase: Tlie_1101.
4) 3-Hydroxyglutaryl-[acp] methyl ester => Enoylglutaryl-[acp] methyl ester. 3-Hydroxyglutaryl-[acp] methyl ester <=> Enoylglutaryl-[acp] methyl ester + H2O (R10117, EC 4.2.1.59). Catalysed by 3-hydroxyacyl-[acyl-carrier-protein] dehydratase: Tlie_0549.
5) Enoylglutaryl-[acp] methyl ester => Glutaryl-[acp] methyl ester. Reaction R10118. No gene is listed for this step.
6) Glutaryl-[acp] methyl ester => 3-Ketopimeloyl-[acp] methyl ester. Glutaryl-[acp] methyl ester + Malonyl-[acyl-carrier protein] <=> 3-Ketopimeloyl-[acp] methyl ester + CO2 + Acyl-carrier protein (R10119, EC 2.3.1.179). Catalysed by 3-oxoacyl-[acyl-carrier-protein] synthase II: Tlie_1099.
7) 3-Ketopimeloyl-[acp] methyl ester => 3-Hydroxypimeloyl-[acp] methyl ester. 3-Ketopimeloyl-[acp] methyl ester + NADPH + H+ <=> 3-Hydroxypimeloyl-[acp] methyl ester + NADP+ (R10120, EC 1.1.1.100). Catalysed by 3-oxoacyl-[acyl-carrier protein] reductase: Tlie_1101.
8) 3-Hydroxypimeloyl-[acp] methyl ester => Enoylpimeloyl-[acp] methyl ester. 3-Hydroxypimeloyl-[acp] methyl ester <=> Enoylpimeloyl-[acp] methyl ester + H2O (R10121, EC 4.2.1.59). Catalysed by 3-hydroxyacyl-[acyl-carrier-protein] dehydratase: Tlie_0549.
9) Enoylpimeloyl-[acp] methyl ester => Pimeloyl-[acyl-carrier protein] methyl ester. Reaction R10122. No gene is listed for this step.
10) Pimeloyl-[acyl-carrier protein] methyl ester => Pimeloyl-[acyl-carrier protein]. Reaction R09725. No gene is listed for this step.

Thiamine biosynthesis, archaea, AIR (+ NAD+) => TMP/TPP (module M00896, partly present)
1) Glycine + NAD+ => ADP-5-ethyl-4-methylthiazole-2-carboxylate. NAD+ + Glycine + Hydrogen sulfide <=> Nicotinamide + ADP-5-ethyl-4-methylthiazole-2-carboxylate + 3 H2O (R12026, EC 2.4.2.59). Catalysed by sulfide-dependent adenosine diphosphate thiazole synthase: Tlie_1851.
2) ADP-5-ethyl-4-methylthiazole-2-carboxylate => 2-(2-Carboxy-4-methylthiazol-5-yl)ethyl phosphate. Reaction R10711. No gene is listed for this step.
3) New starting compound: Aminoimidazole ribotide => 4-Amino-2-methyl-5-(phosphooxymethyl)pyrimidine. Aminoimidazole ribotide + S-Adenosyl-L-methionine <=> 4-Amino-2-methyl-5-(phosphooxymethyl)pyrimidine + 5'-Deoxyadenosine + L-Methionine + Formate + CO (R03472, EC 4.1.99.17). Catalysed by phosphomethylpyrimidine synthase: Tlie_1850.
4) 4-Amino-2-methyl-5-(phosphooxymethyl)pyrimidine => 4-Amino-5-hydroxymethyl-2-methylpyrimidine diphosphate. ATP + 4-Amino-2-methyl-5-(phosphooxymethyl)pyrimidine <=> ADP + 4-Amino-5-hydroxymethyl-2-methylpyrimidine diphosphate (R04509, EC 2.7.4.7). Catalysed by hydroxymethylpyrimidine/phosphomethylpyrimidine kinase: Tlie_0173.
5) 4-Amino-5-hydroxymethyl-2-methylpyrimidine diphosphate + 2-(2-Carboxy-4-methylthiazol-5-yl)ethyl phosphate => Thiamin monophosphate. 4-Amino-5-hydroxymethyl-2-methylpyrimidine diphosphate + 2-(2-Carboxy-4-methylthiazol-5-yl)ethyl phosphate <=> Thiamin monophosphate + Diphosphate + CO2 (R10712, EC 2.5.1.3). Catalysed by thiamine-phosphate pyrophosphorylase: Tlie_0172.
6) Thiamin monophosphate => Thiamin diphosphate. Reaction R00617. No gene is listed for this step.

Adenine ribonucleotide biosynthesis, IMP => ADP,ATP (module M00049, partly present)
1) IMP => N6-(1,2-Dicarboxyethyl)-AMP. GTP + IMP + L-Aspartate <=> GDP + Orthophosphate + N6-(1,2-Dicarboxyethyl)-AMP (R01135, EC 6.3.4.4). Catalysed by adenylosuccinate synthase: Tlie_1366.
2) N6-(1,2-Dicarboxyethyl)-AMP => AMP. N6-(1,2-Dicarboxyethyl)-AMP <=> Fumarate + AMP (R01083, EC 4.3.2.2). Catalysed by adenylosuccinate lyase: Tlie_1078.
3) AMP => ADP. ATP + AMP <=> 2 ADP (R00127, EC 2.7.4.3). Catalysed by adenylate kinase: Tlie_0667.
4) ADP => ATP. Reaction R00331. No gene is listed for this step.

Pyrimidine ribonucleotide biosynthesis, UMP => UDP/UTP,CDP/CTP (module M00052, partly present)
1) UMP <=> UDP. ATP + UMP <=> ADP + UDP (R00158, EC 2.7.4.22). Catalysed by uridylate kinase: Tlie_1182.
2) UDP <=> UTP. Reaction R00156. No gene is listed for this step.
3) UTP => CTP. ATP + UTP + Ammonia <=> ADP + Orthophosphate + CTP (R00571, EC 6.3.4.2). Catalysed by CTP synthase: Tlie_0582. Alternatively: ATP + UTP + L-Glutamine + H2O <=> ADP + Orthophosphate + CTP + L-Glutamate (R00573, EC 6.3.4.2). Catalysed by CTP synthase: Tlie_0582.
4) CTP <=> CDP. Reaction R00570. No gene is listed for this step.

Further reactions
L-Glutamate => L-Glutamyl-tRNA(Glu). tRNA(Glu) + L-Glutamate + ATP <=> L-Glutamyl-tRNA(Glu) + Diphosphate + AMP (R05578, EC 6.1.1.17). Catalysed by glutamyl-tRNA synthetase: Tlie_1198.
3-Hydroxy-L-kynurenine => 3-Hydroxyanthranilate. 3-Hydroxy-L-kynurenine + H2O <=> 3-Hydroxyanthranilate + L-Alanine (R02668, EC 3.7.1.3). Catalysed by kynureninase: Tlie_0145.
Nicotinate D-ribonucleotide => Deamino-NAD+. ATP + Nicotinate D-ribonucleotide <=> Diphosphate + Deamino-NAD+ (R03005, EC 2.7.7.18). Catalysed by nicotinate-nucleotide adenylyltransferase: Tlie_1001.
Deamino-NAD+ => NAD+. ATP + Deamino-NAD+ + Ammonia <=> AMP + Diphosphate + NAD+ (R00189, EC 6.3.1.5). Catalysed by NAD+ synthase: Tlie_1035.
6-(Hydroxymethyl)-7,8-dihydropterin => Dihydropteroate. 6-(Hydroxymethyl)-7,8-dihydropterin + 4-Aminobenzoate <=> Dihydropteroate + H2O (R03066, EC 2.5.1.15). Catalysed by dihydropteroate synthase: Tlie_1356.
6-Hydroxymethyl-7,8-dihydropterin diphosphate => Dihydropteroate. 6-Hydroxymethyl-7,8-dihydropterin diphosphate + 4-Aminobenzoate <=> Diphosphate + Dihydropteroate (R03067, EC 2.5.1.15). Catalysed by dihydropteroate synthase: Tlie_1356.
Dihydropteroate => Dihydrofolate. ATP + Dihydropteroate + L-Glutamate <=> ADP + Orthophosphate + Dihydrofolate (R02237, EC 6.3.2.12, 6.3.2.17). Catalysed by dihydrofolate synthase / folylpolyglutamate synthase: Tlie_1063.
D-Glucose 1-phosphate => UDP-glucose. UTP + D-Glucose 1-phosphate <=> Diphosphate + UDP-glucose (R00289, EC 2.7.7.9). Catalysed by UTP--glucose-1-phosphate uridylyltransferase: Tlie_0762.
Thiamine => Thiamin diphosphate. ATP + Thiamine <=> AMP + Thiamin diphosphate (R00619, EC 2.7.6.2). Catalysed by thiamine pyrophosphokinase: Tlie_1014.
(2R)-O-Phospho-3-sulfolactate => (2R)-3-Sulfolactate. (2R)-O-Phospho-3-sulfolactate + H2O <=> (2R)-3-Sulfolactate + Orthophosphate (R05789, EC 3.1.3.71). Catalysed by 2-phosphosulfolactate phosphatase: Tlie_1649.
GTP => (8S)-3',8-Cyclo-7,8-dihydroguanosine 5'-triphosphate. GTP + S-Adenosyl-L-methionine + Reduced acceptor <=> (8S)-3',8-Cyclo-7,8-dihydroguanosine 5'-triphosphate + 5'-Deoxyadenosine + L-Methionine + Acceptor (R09394, EC 4.1.99.22). Catalysed by GTP 3',8-cyclase: Tlie_0988.
(8S)-3',8-Cyclo-7,8-dihydroguanosine 5'-triphosphate => Precursor Z. (8S)-3',8-Cyclo-7,8-dihydroguanosine 5'-triphosphate + H2O <=> Precursor Z + Diphosphate (R11372, EC 4.6.1.17). Catalysed by cyclic pyranopterin monophosphate synthase: Tlie_0989.
Adenylated molybdopterin => Molybdoenzyme molybdenum cofactor. Adenylated molybdopterin + Molybdate <=> Molybdoenzyme molybdenum cofactor + AMP + H2O (R09735, EC 2.10.1.1). Catalysed by molybdopterin molybdotransferase: Tlie_0986, Tlie_0987.
D-Ribose 5-phosphate + D-Glyceraldehyde 3-phosphate + L-Glutamine => Pyridoxal phosphate. D-Ribose 5-phosphate + D-Glyceraldehyde 3-phosphate + L-Glutamine <=> Pyridoxal phosphate + L-Glutamate + 3 H2O + Orthophosphate (R10089, EC 4.3.3.6). Catalysed by pyridoxal 5'-phosphate synthase pdxS subunit: Tlie_1802; pyridoxal 5'-phosphate synthase pdxT subunit: Tlie_1801.
GTP => 7,8-Dihydroneopterin 3'-triphosphate. GTP + H2O <=> 7,8-Dihydroneopterin 3'-triphosphate + Formate (R00424, EC 3.5.4.16). Catalysed by GTP cyclohydrolase IB: Tlie_1307.
7,8-Dihydroneopterin 3'-triphosphate => 6-Pyruvoyltetrahydropterin. 7,8-Dihydroneopterin 3'-triphosphate <=> 6-Pyruvoyltetrahydropterin + Triphosphate (R04286, EC 4.2.3.12). Catalysed by 6-pyruvoyltetrahydropterin/6-carboxytetrahydropterin synthase: Tlie_1308.
4-Methyl-5-(2-phosphooxyethyl)thiazole + 4-Amino-5-hydroxymethyl-2-methylpyrimidine diphosphate => Thiamin monophosphate. 4-Amino-5-hydroxymethyl-2-methylpyrimidine diphosphate + 4-Methyl-5-(2-phosphooxyethyl)thiazole <=> Diphosphate + Thiamin monophosphate (R03223, EC 2.5.1.3). Catalysed by thiamine-phosphate pyrophosphorylase: Tlie_0172.
NAD+ => NADP+. ATP + NAD+ <=> ADP + NADP+ (R00104, EC 2.7.1.23). Catalysed by NAD+ kinase: Tlie_1008.
Tetrahydrofolate <=> THF-L-glutamate. ATP + Tetrahydrofolate + L-Glutamate <=> ADP + Orthophosphate + THF-L-glutamate (R00942, EC 6.3.2.17). Catalysed by dihydrofolate synthase / folylpolyglutamate synthase: Tlie_1063.
4-Amino-5-hydroxymethyl-2-methylpyrimidine => 4-Amino-2-methyl-5-(phosphooxymethyl)pyrimidine. ATP + 4-Amino-5-hydroxymethyl-2-methylpyrimidine <=> ADP + 4-Amino-2-methyl-5-(phosphooxymethyl)pyrimidine (R03471, EC 2.7.1.49). Catalysed by hydroxymethylpyrimidine/phosphomethylpyrimidine kinase: Tlie_0173.
L-Methionine => S-Adenosyl-L-methionine. Orthophosphate + Diphosphate + S-Adenosyl-L-methionine <=> ATP + L-Methionine + H2O (R00177, EC 2.5.1.6). Catalysed by S-adenosylmethionine synthetase: Tlie_0687.
Nicotinamide => Nicotinate. Nicotinamide + H2O <=> Nicotinate + Ammonia (R01268, EC 3.5.1.19). Catalysed by nicotinamidase/pyrazinamidase: Tlie_0272.
Nicotinate => Nicotinate D-ribonucleotide. Nicotinate D-ribonucleotide + Diphosphate + ADP + Orthophosphate <=> Nicotinate + 5-Phospho-alpha-D-ribose 1-diphosphate + ATP + H2O + H+ (R01724, EC 6.3.4.21). Catalysed by nicotinate phosphoribosyltransferase: Tlie_0430.
Cob(I)alamin => Cobamide coenzyme. ATP + Cob(I)alamin <=> Triphosphate + Cobamide coenzyme (R01492, EC 2.5.1.17). Catalysed by cob(I)alamin adenosyltransferase: Tlie_1515; cob(I)alamin adenosyltransferase: Tlie_1075.
L-Cysteine => [Enzyme]-S-sulfanylcysteine. [Enzyme]-cysteine + L-Cysteine <=> [Enzyme]-S-sulfanylcysteine + L-Alanine (R07460, EC 2.8.1.7). Catalysed by cysteine desulfurase: Tlie_0517.
THF-polyglutamate <=> THF-polyglutamate. ATP + THF-polyglutamate(n) + L-Glutamate <=> ADP + Orthophosphate + THF-polyglutamate(n+1) (R04241, EC 6.3.2.17). Catalysed by dihydrofolate synthase / folylpolyglutamate synthase: Tlie_1063.

Other genes on the map
Tlie_1357: 2-amino-4-hydroxy-6-hydroxymethyldihydropteridin epyrophosphokinase [K00950; EC 2.7.6.3]

Modules complete in this genome
C1-unit interconversion, prokaryotes (M00140)
Pantothenate biosynthesis, valine/L-aspartate => pantothenate (M00119)
Coenzyme A biosynthesis, pantothenate => CoA (M00120)
Cobalamin biosynthesis, cobyrinate a,c-diamide => cobalamin (M00122)
Pyridoxal phosphate biosynthesis, R5P + glyceraldehyde-3P + glutamine => pyridoxal-P (M00916)
